One subsystem of output_pathwaytools_HS (PaulineGHG/aucomana), a genome-scale metabolic model of an organism or community that the file does not name: 4 reactions and 2 genes.

reaction | equation | compartment | EC | gene rule | PMID
adenosine deaminase | H+ + H2O + 2'-deoxyadenosine => ammonium + 2'-deoxyinosine | cytosol | - | CP000802_1_1690 | -
purine nucleoside phosphorylase | 2'-deoxyinosine + phosphate <=> hypoxanthine + 2-deoxy-α-D-ribose 1-phosphate | cytosol | - | CP000802_1_4617 | -
purine nucleoside phosphorylase | 2'-deoxyadenosine + phosphate <=> adenine + 2-deoxy-α-D-ribose 1-phosphate | cytosol | - | CP000802_1_4617 | -
purine nucleoside phosphorylase | 2'-deoxyguanosine + phosphate <=> guanine + 2-deoxy-α-D-ribose 1-phosphate | cytosol | - | CP000802_1_4617 | -

Subsystem: purine deoxyribonucleosides degradation I